One carbon pool by folate in Gardnerella vaginalis
Subsystem of 2702.343 (emmamglass/bacterialvaginosis_interactions), a genome-scale metabolic model of Gardnerella vaginalis. It holds 14 reactions and 9 genes.
The model file names no subsystems; reactions are grouped by the subsystem or pathway that their identifiers have in BiGG, VMH, KEGG or MetaCyc, so a group may be only a fragment of its pathway.
The model names genes by KEGG entries, such as lpil:LIP_0154. These are probably homologs, not this organism's own genes.

1. 5-Formyltetrahydrofolate Cyclo-Ligase, EC 6.3.3.2
   5-Formyltetrahydrofolate + ATP → ADP + Phosphate + 5-10-Methenyltetrahydrofolate  (cytosol)
   Genes: lpil:LIP_0154

2. Methenyltetrahydrofolate Cyclohydrolase, EC 3.5.4.9
   H+ + 10-Formyltetrahydrofolate ⇌ 5-10-Methenyltetrahydrofolate + H2O  (cytosol)
   Genes: gvg:HMPREF0421_20985

3. Methylenetetrahydrofolate Dehydrogenase (Nadp+), EC 1.5.1.5
   NADPH + 5-10-Methenyltetrahydrofolate ⇌ 5-10-Methylenetetrahydrofolate + NADP  (cytosol)
   Genes: gvg:HMPREF0421_20985

4. 5-Methyltetrahydrofolate:Nad+ Oxidoreductase, EC 1.5.1.20
   NADH + H+ + 5-10-Methylenetetrahydrofolate ⇌ NAD + 5-Methyltetrahydrofolate  (cytosol)
   Genes: gvh:HMPREF9231_0818

5. 5,10-methylenetetrahydrofolate reductase (FADH)-(NADP), EC 1.5.1.20
   NADPH + H+ + 5-10-Methylenetetrahydrofolate ⇌ NADP + 5-Methyltetrahydrofolate  (cytosol)
   Genes: gvh:HMPREF9231_0818

6. N2-Formyl-N1-(5-phospho-D-ribosyl)glycinamide formyltransferase, EC 2.1.2.2
   2 H+ + Tetrahydrofolate + N-Formyl-GAR ⇌ GAR + H2O + 5-10-Methenyltetrahydrofolate  (cytosol)
   Genes: gvh:HMPREF9231_0696

7. 10-Formyltetrahydrofolate:L-methionyl-tRNA N-formyltransferase, EC 2.1.2.9
   10-Formyltetrahydrofolate + L-Methionyl-tRNA ⇌ Tetrahydrofolate + N-Formylmethionyl-tRNA + H+  (cytosol)
   Genes: gvh:HMPREF9231_0777 or tmr:Tmar_0918 or thep:DYI95_004580

8. 5,6,7,8-Tetrahydrofolate:Nadp+ Oxidoreductase, EC 1.5.1.3
   Folate + 2 NADPH + 2 H+ ⇌ 2 NADP + Tetrahydrofolate  (cytosol)
   Genes: gvg:HMPREF0421_20548

9. 5,6,7,8-tetrahydrofolate:NADP+ oxidoreductase, EC 1.5.1.3
   NADP + Tetrahydrofolate ⇌ NADPH + H+ + Dihydrofolate  (cytosol)
   Genes: gvg:HMPREF0421_20548

10. Dihydrofolate:NAD+ oxidoreductase, EC 1.5.1.3
   Dihydrofolate + NAD ⇌ NADH + H+ + Folate  (cytosol)
   Genes: gvg:HMPREF0421_20548

11. 5,6,7,8-Tetrahydrofolate:NAD+ oxidoreductase, EC 1.5.1.3
   2 NAD + Tetrahydrofolate ⇌ 2 NADH + 2 H+ + Folate  (cytosol)
   Genes: gvg:HMPREF0421_20548

12. Dihydrofolate:NADP+ oxidoreductase, EC 1.5.1.3
   NADP + Dihydrofolate ⇌ NADPH + H+ + Folate  (cytosol)
   Genes: gvg:HMPREF0421_20548

13. 5,6,7,8-Tetrahydrofolate:NAD+ oxidoreductase, EC 1.5.1.3
   NADH + H+ + Dihydrofolate ⇌ NAD + Tetrahydrofolate  (cytosol)
   Genes: gvg:HMPREF0421_20548

14. Formate--Tetrahydrofolate Ligase, EC 6.3.4.3
   ATP + Formate + Tetrahydrofolate ⇌ ADP + Phosphate + 10-Formyltetrahydrofolate  (cytosol)
   Genes: gvg:HMPREF0421_20275